39488.0 (lanl/friendlyNets): Peptidoglycan biosynthesis
Organism: Anaerobutyricum hallii
7 reactions and 5 genes.
The model file names no subsystems; reactions are grouped by the subsystem or pathway that their identifiers have in BiGG, VMH, KEGG or MetaCyc, so a group may be only a fragment of its pathway.

1. UDP-N-acetylmuramoyl-L-alanyl-D-glutamyl-L-lysine:alanyl-D-alanine, EC 6.3.2.10
   Ala-Ala + UDP-N-acetylmuramoyl-L-alanyl-gamma-D-glutamyl-L-lysine + ATP → ADP + Phosphate + H+ + UDPMurAc(oyl-L-Ala-D-gamma-Glu-L-Lys-D-Ala-D-Ala)  (cytosol)
   Genes: QUF80954.1

2. UDPMurAc(oyl-L-Ala-D-gamma-Glu-L-Lys-D-Ala-D-Ala):undecaprenyl-phosphate phospho-N-acetylmuramoyl-pentapeptide-transferase, EC 2.7.8.13
   Undecaprenylphosphate + UDPMurAc(oyl-L-Ala-D-gamma-Glu-L-Lys-D-Ala-D-Ala) ⇌ MurAc(oyl-L-Ala-D-gamma-Glu-L-Lys-D-Ala-D-Ala)-diphospho- undecaprenol + UMP  (cytosol)
   Genes: QUF80887.1

3. UDP-N-acetylmuramoyl-L-alanyl-gamma-D-glutamyl-meso-2,6-diaminopimeloyl-D-alanyl-D-alanine:undecaprenyl-phosphate phospho-N-acetylmuramoyl-pentapeptide-transferase, EC 2.7.8.13
   UDP-N-acetylmuramoyl-L-alanyl-D-glutamyl-6-carboxy-L-lysyl-D-alanyl- D-alanine + Undecaprenylphosphate ⇌ UMP + Undecaprenyl-diphospho-N-acetylmuramoyl-L-alanyl-D-glutamyl-meso-2-6-diaminopimeloyl-D-alanyl-D-alanine  (cytosol)
   Genes: QUF80887.1

4. UDP-N-acetyl-D-glucosamine:undecaprenyl-diphospho-N-acetylmuramoyl-L-alanyl-gamma-D-glutamyl-meso-2,6-diaminopimeloyl-D-alanyl-D-alanine 4-beta-N-acetylglucosaminlytransferase, EC 2.4.1.227
   UDP-N-acetylglucosamine + Undecaprenyl-diphospho-N-acetylmuramoyl-L-alanyl-D-glutamyl-meso-2-6-diaminopimeloyl-D-alanyl-D-alanine ⇌ UDP + Undecaprenyl-diphospho-N-acetylmuramoyl--N-acetylglucosamine-L-ala-D-glu-meso-2-6-diaminopimeloyl-D-ala-D-ala  (cytosol)
   Genes: QUF80188.1

5. UDP-N-acetyl-D-glucosamine:N-acetyl-alpha-D-muramyl(oyl-L-Ala-gamma-D-Glu-L-Lys-D-Ala-D-Ala)-diphosphoundecaprenol 4-beta-N-acetylglucosaminlytransferase, EC 2.4.1.227
   UDP-N-acetylglucosamine + MurAc(oyl-L-Ala-D-gamma-Glu-L-Lys-D-Ala-D-Ala)-diphospho- undecaprenol ⇌ UDP + Undecaprenyl-diphospho-N-acetylmuramoyl-(N-acetylglucosamine)-L-alanyl-gamma-D-glutamyl-L-lysyl-D-alanyl-D-alanine  (cytosol)
   Genes: QUF80188.1

6. Undecaprenyl-diphospho-N-acetylmuramoyl-(N-acetylglucosamine)-L-alanyl-gamma-D-glutamyl-L-lysyl-D-alanyl-D-alanine:ammonia ligase (ADP-forming), EC 6.3.5.-
   Undecaprenyl-diphospho-N-acetylmuramoyl-(N-acetylglucosamine)-L-alanyl-gamma-D-glutamyl-L-lysyl-D-alanyl-D-alanine + ATP + NH3 → Undecaprenyl-diphospho-N-acetylmuramoyl-(N-acetylglucosamine)-L-alanyl-D-isoglutaminyl-L-lysyl-D-alanyl-D-alanine + ADP + Phosphate + H+  (cytosol)
   Genes: QUF79557.1

7. Undecaprenyl-diphosphate phosphohydrolase, EC 3.6.1.27
   H2O + Bactoprenyl diphosphate → Phosphate + 2 H+ + Undecaprenylphosphate  (cytosol)
   Genes: QUF81138.1